Path2Models BMID000000142762: Fatty acid elongation
Organism: Neisseria meningitidis serogroup C (strain 8013)
1 reaction and 3 genes.
The model assigns no subsystems; reactions are grouped by the KEGG pathway of their KEGG reaction, so a group may be only a fragment of its pathway. Arrows are two-way because the pipeline did not curate directions.

reaction | equation | compartment | EC | gene rule | PMID
MNXR1988_i: Palmitoyl-CoA hydrolase | H2O + palmitoyl-CoA <-> H(+) + palmitate + CoA | intracellular | 3.1.2.2, 3.1.2.22 | NMV_1471 or NMV_0845 or NMV_1122 | -

Genes: NMV_1471, NMV_0845, NMV_1122